AGORA2 Staphylococcus aureus A8117: Terpenoid backbone biosynthesis
Organism: Staphylococcus aureus A8117
7 reactions and 5 genes.

reaction | equation | compartment | EC | gene rule | PMID
geranylgeranyltranstransferase | 2-trans,6-trans,10-trans-geranylgeranyl diphosphate(3-) + Isopentenyl diphosphate => all-trans-Pentaprenyl diphosphate + Diphosphate | cytosol | 2.5.1.81 | SGAG_RS05920 or SGAG_RS05930 | -
trans-pentaprenyltranstransferase | Isopentenyl diphosphate + all-trans-Pentaprenyl diphosphate => all-trans-Hexaprenyl diphosphate + Diphosphate | cytosol | 2.5.1.90 | SGAG_RS05920 or SGAG_RS05930 | -
trans-hexaprenyltranstransferase | all-trans-Hexaprenyl diphosphate + Isopentenyl diphosphate => all-trans-Heptaprenyl diphosphate + Diphosphate | cytosol | 2.5.1.30 | SGAG_RS05930 and SGAG_RS05920 | -
all-trans-Heptaprenyltransferase | all-trans-Heptaprenyl diphosphate + Isopentenyl diphosphate => all-trans-Octaprenyl diphosphate + Diphosphate | cytosol | 2.5.1.90 | - | -
2-C-methyl-D-erythritol 4-phosphate cytidylyltransferase | 2-C-methyl-D-erythritol 4-phosphate + CTP + proton => 4-(cytidine 5-diphospho)-2-C-methyl-D-erythritol + Diphosphate | cytosol | 2.7.7.60 | SGAG_RS08050 or SGAG_RS08070 | -
4-(cytidine 5-diphospho)-2-C-methyl-D-erythritol kinase | 4-(cytidine 5-diphospho)-2-C-methyl-D-erythritol + ATP => 2-phospho-4-(cytidine 5-diphospho)-2-C-methyl-D-erythritol + ADP + proton | cytosol | 2.7.1.148 | SGAG_RS16155 | -
prenyl transferase | Farnesyl diphosphate + 4 Isopentenyl diphosphate => all-trans-Heptaprenyl diphosphate + 4 Diphosphate | cytosol | 2.5.1.30 | - | -